One subsystem of Methanothermobacter_A_sp_ (MetabioinfomicsLab/Sanguineti_2025_code), a genome-scale metabolic model of an organism or community that the file does not name: 15 reactions and 9 genes.

- 2 5-Aminolevulinate => H+ + 2 H2O + Porphobilinogen in the cytosol. 5-aminolevulinate hydro-lyase (adding 5-aminolevulinate and cyclizing; porphobilinogen-forming) (EC 4.2.1.24), encoded by mca_mca_bin_63425_contig_160992_1362_2237. KEGG R00036; MetaNetX MNXR103095.
- 5-Aminolevulinate <=> L-Glutamate1-semialdehyde in the cytosol. (S)-4-Amino-5-oxopentanoate 4,5-aminomutase (EC 5.4.3.8), encoded by mca_mca_bin_63425_contig_48151_3661_4899. KEGG R02272; MetaNetX MNXR99850.
- 4 H+ + UroporphyrinogenIII => 4 CO2 + CoproporphyrinogenIII in the cytosol. Uroporphyrinogen-III carboxy-lyase (EC 4.1.1.37), encoded by mca_mca_bin_63425_contig_72423_3_1115. KEGG R03197; MetaNetX MNXR105140.
- H2O + ATP + Mg + Protoporphyrin <=> 3 H+ + ADP + Phosphate + Mg-protoporphyrin IX in the cytosol. Magnesium-protoporphyrin IX chelatase (EC 6.6.1.1), encoded by mca_mca_bin_63425_contig_122615_1351_68. KEGG R03877; MetaNetX MNXR101721.
- 4 H+ + UroporphyrinogenI => 4 CO2 + CoproporphyrinogenI in the cytosol. Uroporphyrinogen I carboxy-lyase (EC 4.1.1.37), encoded by mca_mca_bin_63425_contig_72423_3_1115. KEGG R04972; MetaNetX MNXR105141.
- H+ + O2 + NADPH + Mg-Protoporphyrin IX 13-monomethyl ester => H2O + NADP + 13(1)-Hydroxy-Mg-protoporphyrin IX 13-monomethyl ester in the cytosol. magnesium-protoporphyrin-IX 13-monomethyl ester,NADPH:oxygen oxidoreductase (hydroxylating) (EC 1.14.13.81), encoded by mca_mca_bin_63425_contig_60024_427_1656.
- H+ + O2 + NADPH + 13(1)-Hydroxy-Mg-protoporphyrin IX 13-monomethyl ester => 2 H2O + NADP + 13(1)-Oxo-Mg-protoporphyrin IX 13-monomethyl ester in the cytosol. magnesium-protoporphyrin-IX 13-monomethyl ester,NADPH:oxygen oxidoreductase (hydroxylating) (EC 1.14.13.81), encoded by mca_mca_bin_63425_contig_60024_427_1656.
- O2 + NADPH + 13(1)-Oxo-Mg-protoporphyrin IX 13-monomethyl ester => 2 H2O + NADP + Divinylprotochlorophyllide in the cytosol. magnesium-protoporphyrin-IX 13-monomethyl ester,NADPH:oxygen oxidoreductase (hydroxylating) (EC 1.14.13.81), encoded by mca_mca_bin_63425_contig_60024_427_1656.
- H+ + NADPH + L-Glutamyl-tRNA-Glu => NADP + L-Glutamate1-semialdehyde + tRNA-Glu in the cytosol. L-glutamate-semialdehyde: NADP+ oxidoreductase(L-glutamyl-tRNA(Glu)-forming) (EC 1.2.1.70), encoded by mca_mca_bin_63425_contig_159425_2574_1429. KEGG R04109; MetaNetX MNXR100294.
- 2 S-Adenosyl-L-methionine + UroporphyrinogenIII <=> H+ + 2 S-Adenosyl-homocysteine + Precorrin 2 in the cytosol. S-Adenosyl-L-methionine:uroporphyrin-III C-methyltransferase (EC 2.1.1.107), encoded by mca_mca_bin_63425_contig_92283_465_1157. KEGG R03194; MetaNetX MNXR105137.
- S-Adenosyl-L-methionine + Precorrin 4 <=> H+ + S-Adenosyl-homocysteine + Precorrin 5 in the cytosol. S-adenosyl-L-methionine:precorrin-4 C11 methyltransferase (EC 2.1.1.133), encoded by mca_mca_bin_63425_contig_136900_1489_2229. MetaNetX MNXR102392.
- 2 H+ + S-Adenosyl-homocysteine + Acetate + Precorrin 6A => H2O + S-Adenosyl-L-methionine + Precorrin 5 in the cytosol. Precorrin 5 <=> Precorrin 6X (EC 2.1.1.152), encoded by mca_mca_bin_63425_contig_21873_3760_2801. KEGG R05219; MetaNetX MNXR103404.
- S-Adenosyl-L-methionine + Cobalt-precorrin 4 => H+ + S-Adenosyl-homocysteine + Cobalt-precorrin 5 in the cytosol. cobalt-precorrin-4 methyltransferase (EC 2.1.1.133), encoded by mca_mca_bin_63425_contig_136900_1489_2229.
- S-Adenosyl-L-methionine + UroporphyrinogenIII <=> H+ + S-Adenosyl-homocysteine + Precorrin 1 in the cytosol. S-adenosyl-L-methionine:uroporphyrinogen-III C-methyltransferase (EC 2.1.1.107), encoded by mca_mca_bin_63425_contig_92283_465_1157. KEGG R07237; MetaNetX MNXR110922.
- S-Adenosyl-L-methionine + Precorrin 1 <=> S-Adenosyl-homocysteine + Precorrin 2 in the cytosol. S-adenosyl-L-methionine:precorrin-1 C-methyltransferase (EC 2.1.1.107), encoded by mca_mca_bin_63425_contig_92283_465_1157. KEGG R07238; MetaNetX MNXR110923.

Genes: mca_mca_bin_63425_contig_160992_1362_2237, mca_mca_bin_63425_contig_48151_3661_4899, mca_mca_bin_63425_contig_92283_465_1157, mca_mca_bin_63425_contig_72423_3_1115, mca_mca_bin_63425_contig_122615_1351_68, mca_mca_bin_63425_contig_136900_1489_2229, mca_mca_bin_63425_contig_21873_3760_2801, mca_mca_bin_63425_contig_60024_427_1656, mca_mca_bin_63425_contig_159425_2574_1429

Subsystem: map00860